One subsystem of CAG-269_sp904384245 (ParkinsonLab/Chicken_microbiome), a genome-scale metabolic model of an organism or community that the file does not name: 4 reactions and 9 genes.

- H2O + ATP → Phosphate + H+ + ADP in the cytosol. ATP phosphohydrolase (protein-secreting) (EC 7.6.2.2, 3.6.3.44), encoded by (k141_219_2403_4121 or k141_266_2071_506 or k141_284_2537_1830 or k141_372_39753_40586 or k141_91_2725_4173) and k141_257_13955_15418 and k141_292_6713_9517 and (k141_311_5895_4159 or k141_311_3868_2417).
- Prenol-45n teichoic acid + Peptidoglycan polymer (n-1 subunits) ⇌ H+ + Undecaprenylphosphate + glycerol teichoic acid (n=45), linked, unsubstituted in the cytosol. Teichoic acid (unsubstituted) export (EC 7.5.2.4, 3.6.3.40), encoded by k141_257_13955_15418.
- Peptidoglycan polymer (n-1 subunits) + Prenol-45n teichoic acid-glucose substituted ⇌ H+ + Undecaprenylphosphate + glycerol teichoic acid (n=45), linked, glucose substituted in the cytosol. Teichoic acid (glucose substituted) export (EC 7.5.2.4, 3.6.3.40), encoded by k141_257_13955_15418.
- Peptidoglycan polymer (n-1 subunits) + Prenol-45n teichoic acid-alanine substituted ⇌ H+ + Undecaprenylphosphate + glycerol teichoic acid (n=45), linked, D-ala substituted in the cytosol. Teichoic acid (D-alanine substituted) export (EC 7.5.2.4, 3.6.3.40), encoded by k141_257_13955_15418.

Genes: k141_219_2403_4121, k141_266_2071_506, k141_284_2537_1830, k141_372_39753_40586, k141_91_2725_4173, k141_257_13955_15418, k141_292_6713_9517, k141_311_5895_4159, k141_311_3868_2417

Subsystem: poly(glycerol phosphate) wall teichoic acid biosynthesis